Pathway: Base excision repair - Vibrio anguillarum 775
KEGG pathway van03410
Organism: Vibrio anguillarum 775 (Prokaryotes > Bacteria > other Gammaproteobacteria > Vibrio)
Genes are placed on KEGG's reference pathway by orthology. The organism may not use every step.
Class: Genetic Information Processing > Replication and repair

Base excision repair (BER) is the predominant DNA damage repair pathway for the processing of small base lesions, derived from oxidation and alkylation damages. BER is normally defined as DNA repair initiated by lesion-specific DNA glycosylases and completed by either of the two sub-pathways: short-patch BER where only one nucleotide is replaced and long-patch BER where 2-13 nucleotides are replaced. Each sub-pathway of BER relies on the formation of protein complexes that assemble at the site of the DNA lesion and facilitate repair in a coordinated fashion. This process of complex formation appears to provide an increase in specificity and efficiency to the BER pathway, thereby facilitating the maintenance of genome integrity by preventing the accumulation of highly toxic repair intermediates.

## Genes
  VAA_02087: Endonuclease III [K10773; EC 3.2.2.-, 4.2.99.18]
  VAA_03679: Uracil-DNA glycosylase [K03648; EC 3.2.2.27]
  VAA_01666: A/G-specific adenine DNA glycosylase [K03575; EC 3.2.2.31]
  VAA_02459: Formamidopyrimidine-DNA glycosylase [K10563; EC 3.2.2.23, 4.2.99.18]
  VAA_00254: ADA regulatory protein [K01247; EC 3.2.2.21]
  VAA_02783: ADA regulatory protein [K13529; EC 3.2.2.21]
  VAA_02129: DNA-3-methyladenine glycosylase [K01246; EC 3.2.2.20]
  VAA_03178: Exodeoxyribonuclease III [K01142; EC 3.1.11.2]
  VAA_03680: Endonuclease IV [K01151; EC 3.1.21.2]
  VAA_00578: DNA polymerase I [K02335; EC 2.7.7.7]
  VAA_00738: RecJ [K07462; EC 3.1.-.-]
  VAA_01079: NAD-dependent DNA ligase [K01972; EC 6.5.1.2]
